# 2-Oxocarboxylic acid metabolism - Actinacidiphila bryophytorum
KEGG pathway abry01210
Organism: Actinacidiphila bryophytorum (Prokaryotes > Bacteria > Actinomycetota > Actinacidiphila)
Derived from the reference map by orthology, which does not show that the pathway is active here.
Class: Pathway map

[Valine/isoleucine biosynthesis, pyruvate => valine / 2-oxobutanoate => isoleucine (module M00019, complete in this genome)]
1. Pyruvate => (S)-2-Acetolactate. (S)-2-Acetolactate + CO2 <=> 2 Pyruvate (R00226, EC 2.2.1.6). Catalysed by acetolactate synthase I/II/III large subunit: NYE86_27250; acetolactate synthase I/III small subunit: ilvN (NYE86_27245).
2. (S)-2-Acetolactate <=> 3-Hydroxy-3-methyl-2-oxobutanoic acid (R05071, EC 1.1.1.86). Catalysed by ketol-acid reductoisomerase: ilvC (NYE86_27240), NYE86_28340.
3. 3-Hydroxy-3-methyl-2-oxobutanoic acid => (R)-2,3-Dihydroxy-3-methylbutanoate. (R)-2,3-Dihydroxy-3-methylbutanoate + NADP+ <=> 3-Hydroxy-3-methyl-2-oxobutanoic acid + NADPH + H+ (R04440, EC 1.1.1.86). Catalysed by ketol-acid reductoisomerase: ilvC, NYE86_28340.
- Alternative to steps 2-3: (S)-2-Acetolactate => (R)-2,3-Dihydroxy-3-methylbutanoate. (R)-2,3-Dihydroxy-3-methylbutanoate + NADP+ <=> (S)-2-Acetolactate + NADPH + H+ (R04439, EC 1.1.1.86). Catalysed by ketol-acid reductoisomerase: ilvC, NYE86_28340.
4. (R)-2,3-Dihydroxy-3-methylbutanoate => 3-Methyl-2-oxobutanoic acid. (R)-2,3-Dihydroxy-3-methylbutanoate <=> 3-Methyl-2-oxobutanoic acid + H2O (R04441, EC 4.2.1.9). Catalysed by dihydroxy-acid dehydratase: ilvD (NYE86_32535).
5. 3-Methyl-2-oxobutanoic acid <=> L-Valine. L-Valine + 2-Oxoglutarate <=> 3-Methyl-2-oxobutanoic acid + L-Glutamate (R01214, EC 2.6.1.42). Catalysed by branched-chain amino acid aminotransferase: NYE86_12055, NYE86_27210.
6. New starting compound: 2-Oxobutanoate => (S)-2-Aceto-2-hydroxybutanoate. Pyruvate + 2-Oxobutanoate <=> (S)-2-Aceto-2-hydroxybutanoate + CO2 (R08648, EC 2.2.1.6). Catalysed by acetolactate synthase I/II/III large subunit: NYE86_27250; acetolactate synthase I/III small subunit: ilvN.
7. (S)-2-Aceto-2-hydroxybutanoate <=> (R)-3-Hydroxy-3-methyl-2-oxopentanoate (R05069, EC 1.1.1.86). Catalysed by ketol-acid reductoisomerase: ilvC, NYE86_28340.
8. (R)-3-Hydroxy-3-methyl-2-oxopentanoate => (R)-2,3-Dihydroxy-3-methylpentanoate. (R)-2,3-Dihydroxy-3-methylpentanoate + NADP+ <=> (R)-3-Hydroxy-3-methyl-2-oxopentanoate + NADPH + H+ (R05068, EC 1.1.1.86). Catalysed by ketol-acid reductoisomerase: ilvC, NYE86_28340.
9. (R)-2,3-Dihydroxy-3-methylpentanoate => (S)-3-Methyl-2-oxopentanoic acid. (R)-2,3-Dihydroxy-3-methylpentanoate <=> (S)-3-Methyl-2-oxopentanoic acid + H2O (R05070, EC 4.2.1.9). Catalysed by dihydroxy-acid dehydratase: ilvD.
10. (S)-3-Methyl-2-oxopentanoic acid <=> L-Isoleucine. L-Isoleucine + 2-Oxoglutarate <=> (S)-3-Methyl-2-oxopentanoic acid + L-Glutamate (R02199, EC 2.6.1.42). Catalysed by branched-chain amino acid aminotransferase: NYE86_12055, NYE86_27210.

[Citrate cycle, first carbon oxidation, oxaloacetate => 2-oxoglutarate (module M00010, complete in this genome)]
1. Oxaloacetate + Acetyl-CoA => Citrate. Citrate + CoA <=> Acetyl-CoA + H2O + Oxaloacetate (R00351, EC 2.3.3.1). Catalysed by citrate synthase: NYE86_01335, NYE86_03880, NYE86_06315, NYE86_13700, NYE86_13705.
2. Citrate => Isocitrate. Citrate <=> cis-Aconitate + H2O (R01325, EC 4.2.1.3). Catalysed by aconitate hydratase A / 2-methylisocitrate dehydratase: acnA (NYE86_25280). Then: Isocitrate <=> cis-Aconitate + H2O (R01900, EC 4.2.1.3). Catalysed by aconitate hydratase A / 2-methylisocitrate dehydratase: acnA. Alternatively: Citrate <=> Isocitrate (R01324, EC 4.2.1.3). Catalysed by aconitate hydratase A / 2-methylisocitrate dehydratase: acnA.
3. Isocitrate => 2-Oxoglutarate. Isocitrate + NADP+ <=> Oxalosuccinate + NADPH + H+ (R01899, EC 1.1.1.42). Catalysed by isocitrate dehydrogenase: NYE86_13385. Then: Oxalosuccinate <=> 2-Oxoglutarate + CO2 (R00268, EC 1.1.1.42). Catalysed by isocitrate dehydrogenase: NYE86_13385. Alternatively: Isocitrate + NADP+ <=> 2-Oxoglutarate + CO2 + NADPH + H+ (R00267, EC 1.1.1.42). Catalysed by isocitrate dehydrogenase: NYE86_13385.

[Ornithine biosynthesis, glutamate => ornithine (module M00028, complete in this genome)]
1. L-Glutamate => N-Acetyl-L-glutamate. Acetyl-CoA + L-Glutamate <=> CoA + N-Acetyl-L-glutamate (R00259, EC 2.3.1.1). Catalysed by amino-acid N-acetyltransferase: NYE86_32695; glutamate N-acetyltransferase / amino-acid N-acetyltransferase: argJ (NYE86_11915); N-acetylglutamate synthase: NYE86_29460.
2. N-Acetyl-L-glutamate => N-Acetyl-L-glutamate 5-phosphate. ATP + N-Acetyl-L-glutamate <=> ADP + N-Acetyl-L-glutamate 5-phosphate (R02649, EC 2.7.2.8). Catalysed by acetylglutamate kinase: argB (NYE86_11920).
3. N-Acetyl-L-glutamate 5-phosphate => N-Acetyl-L-glutamate 5-semialdehyde. N-Acetyl-L-glutamate 5-semialdehyde + Orthophosphate + NADP+ <=> N-Acetyl-L-glutamate 5-phosphate + NADPH + H+ (R03443, EC 1.2.1.38). Catalysed by N-acetyl-gamma-glutamyl-phosphate reductase: argC (NYE86_11910).
4. N-Acetyl-L-glutamate 5-semialdehyde => N-Acetylornithine. N-Acetylornithine + 2-Oxoglutarate <=> N-Acetyl-L-glutamate 5-semialdehyde + L-Glutamate (R02283, EC 2.6.1.11). Catalysed by acetylornithine/N-succinyldiaminopimelate aminotransferase: NYE86_11925.
5. N-Acetylornithine => L-Ornithine. N-Acetylornithine + L-Glutamate <=> L-Ornithine + N-Acetyl-L-glutamate (R02282, EC 2.3.1.35). Catalysed by glutamate N-acetyltransferase / amino-acid N-acetyltransferase: argJ.

[Leucine biosynthesis, 2-oxoisovalerate => 2-oxoisocaproate (module M00432, complete in this genome)]
1. 3-Methyl-2-oxobutanoic acid + Acetyl-CoA => alpha-Isopropylmalate. alpha-Isopropylmalate + CoA <=> Acetyl-CoA + 3-Methyl-2-oxobutanoic acid + H2O (R01213, EC 2.3.3.13). Catalysed by 2-isopropylmalate synthase: leuA (NYE86_07195), cimA (NYE86_27205).
2. alpha-Isopropylmalate => (2R,3S)-3-Isopropylmalate. alpha-Isopropylmalate <=> 2-Isopropylmaleate + H2O (R03968, EC 4.2.1.33). Catalysed by 3-isopropylmalate/(R)-2-methylmalate dehydratase large subunit: leuC (NYE86_27070); 3-isopropylmalate/(R)-2-methylmalate dehydratase small subunit: leuD (NYE86_27065). Then: (2R,3S)-3-Isopropylmalate <=> 2-Isopropylmaleate + H2O (R04001, EC 4.2.1.33). Catalysed by 3-isopropylmalate/(R)-2-methylmalate dehydratase large subunit: leuC; 3-isopropylmalate/(R)-2-methylmalate dehydratase small subunit: leuD.
3. (2R,3S)-3-Isopropylmalate => 4-Methyl-2-oxopentanoate. (2R,3S)-3-Isopropylmalate + NAD+ <=> (2S)-2-Isopropyl-3-oxosuccinate + NADH + H+ (R04426, EC 1.1.1.85). Catalysed by 3-isopropylmalate dehydrogenase: NYE86_27215. Then: 4-Methyl-2-oxopentanoate + CO2 <=> (2S)-2-Isopropyl-3-oxosuccinate (R01652). Non-enzymatic.

[Ectoine biosynthesis, aspartate => ectoine (module M00033, partly present)]
1. L-Aspartate => 4-Phospho-L-aspartate. ATP + L-Aspartate <=> ADP + 4-Phospho-L-aspartate (R00480, EC 2.7.2.4). Catalysed by aspartate kinase: NYE86_23075, NYE86_35030.
2. 4-Phospho-L-aspartate => L-Aspartate 4-semialdehyde. L-Aspartate 4-semialdehyde + Orthophosphate + NADP+ <=> 4-Phospho-L-aspartate + NADPH + H+ (R02291, EC 1.2.1.11). Catalysed by aspartate-semialdehyde dehydrogenase: NYE86_33385.
3. L-Aspartate 4-semialdehyde => L-2,4-Diaminobutanoate. L-Glutamate + L-Aspartate 4-semialdehyde <=> 2-Oxoglutarate + L-2,4-Diaminobutanoate (R06977, EC 2.6.1.76). Catalysed by diaminobutyrate-2-oxoglutarate transaminase: NYE86_26040.
4. L-2,4-Diaminobutanoate => N(gamma)-Acetyldiaminobutyrate. Reaction R06978. No gene is listed for this step.
5. N(gamma)-Acetyldiaminobutyrate => Ectoine. Reaction R06979. No gene is listed for this step.

[Isoleucine biosynthesis, pyruvate => 2-oxobutanoate (module M00535, partly present)]
1. Pyruvate => (R)-2-Methylmalate. Reaction R07399. No gene is listed for this step.
2. (R)-2-Methylmalate => 2-Methylmaleate. (R)-2-Methylmalate <=> 2-Methylmaleate + H2O (R03896, EC 4.2.1.35). Catalysed by 3-isopropylmalate/(R)-2-methylmalate dehydratase large subunit: leuC; 3-isopropylmalate/(R)-2-methylmalate dehydratase small subunit: leuD.
3. 2-Methylmaleate => D-erythro-3-Methylmalate. 2-Methylmaleate + H2O <=> D-erythro-3-Methylmalate (R03898, EC 4.2.1.35). Catalysed by 3-isopropylmalate/(R)-2-methylmalate dehydratase large subunit: leuC; 3-isopropylmalate/(R)-2-methylmalate dehydratase small subunit: leuD.
4. D-erythro-3-Methylmalate => 2-Oxobutanoate. 2-Oxobutanoate + CO2 + NADH + H+ <=> D-erythro-3-Methylmalate + NAD+ (R00994, EC 1.1.1.85). Catalysed by 3-isopropylmalate dehydrogenase: NYE86_27215.

[Further reactions]
- 2-Oxoglutarate <=> L-Glutamate. L-Alanine + 2-Oxoglutarate <=> Pyruvate + L-Glutamate (R00258, EC 2.6.1.2). Catalysed by alanine-synthesizing transaminase: NYE86_30105.
- Links 2-Oxoglutarate + L-Phenylalanine and L-Glutamate + Phenylpyruvate. L-Phenylalanine + 2-Oxoglutarate <=> Phenylpyruvate + L-Glutamate (R00694, EC 2.6.1.1). Catalysed by aspartate aminotransferase: NYE86_31620.
- Links 2-Oxoglutarate + L-Tyrosine and L-Glutamate + 3-(4-Hydroxyphenyl)pyruvate. L-Tyrosine + 2-Oxoglutarate <=> 3-(4-Hydroxyphenyl)pyruvate + L-Glutamate (R00734, EC 2.6.1.1). Catalysed by aspartate aminotransferase: NYE86_31620.
- 2-Oxoglutarate => Succinyl-CoA. 2 Reduced ferredoxin + Succinyl-CoA + CO2 + 2 H+ <=> 2 Oxidized ferredoxin + 2-Oxoglutarate + CoA (R01197, EC 1.2.7.11, 1.2.7.3). Catalysed by 2-oxoglutarate/2-oxoacid ferredoxin oxidoreductase subunit alpha: NYE86_31800; 2-oxoglutarate/2-oxoacid ferredoxin oxidoreductase subunit beta: NYE86_31805.
- 2-Oxoglutarate => Succinyl-CoA. 2-Oxoglutarate + CoA + NAD+ <=> Succinyl-CoA + CO2 + NADH + H+ (R08549, EC 1.2.1.105). Catalysed by dihydrolipoyl dehydrogenase: lpdA (NYE86_09025), lpdA (NYE86_25105); 2-oxoglutarate dehydrogenase E2 component (dihydrolipoamide succinyltransferase): NYE86_30330.
- 2-Oxoadipate => Glutaryl-CoA. 2-Oxoadipate + CoA + NAD+ <=> Glutaryl-CoA + CO2 + NADH + H+ (R01933, EC 1.2.1.-). Catalysed by dihydrolipoyl dehydrogenase: lpdA; 2-oxoglutarate dehydrogenase E2 component (dihydrolipoamide succinyltransferase): NYE86_30330.
- 2-Oxoadipate <=> L-2-Aminoadipate. L-2-Aminoadipate + 2-Oxoglutarate <=> 2-Oxoadipate + L-Glutamate (R01939, EC 2.6.1.39). Catalysed by 2-aminoadipate transaminase: NYE86_04135.
- Pyruvate => Acetyl-CoA. Pyruvate + CoA + NAD+ <=> Acetyl-CoA + CO2 + NADH + H+ (R00209, EC 1.2.1.104). Catalysed by pyruvate dehydrogenase E1 component: aceE (NYE86_07725), aceE (NYE86_09010); dihydrolipoyl dehydrogenase: lpdA.
- Pyruvate => Acetyl-CoA. 2 Reduced ferredoxin + Acetyl-CoA + CO2 + 2 H+ <=> 2 Oxidized ferredoxin + Pyruvate + CoA (R01196, EC 1.2.7.11). Catalysed by 2-oxoglutarate/2-oxoacid ferredoxin oxidoreductase subunit alpha: NYE86_31800; 2-oxoglutarate/2-oxoacid ferredoxin oxidoreductase subunit beta: NYE86_31805.
- 3-Methyl-2-oxobutanoic acid => 2-Methylpropanoyl-CoA. 3-Methyl-2-oxobutanoic acid + CoA + NAD+ <=> 2-Methylpropanoyl-CoA + CO2 + NADH + H+ (R01210, EC 1.2.1.25). Catalysed by 2-oxoisovalerate dehydrogenase E1 component subunit alpha: pdhA (NYE86_00335), pdhA (NYE86_00450); 2-oxoisovalerate dehydrogenase E1 component subunit beta: NYE86_00340, NYE86_00455; dihydrolipoyl dehydrogenase: lpdA.
- 2-Oxobutanoate <=> (S)-2-Aminobutanoate. (S)-2-Aminobutanoate + 2-Oxoglutarate <=> 2-Oxobutanoate + L-Glutamate (R10991, EC 2.6.1.42). Catalysed by branched-chain amino acid aminotransferase: NYE86_12055, NYE86_27210.
- (S)-3-Methyl-2-oxopentanoic acid => (S)-2-Methylbutanoyl-CoA. (S)-3-Methyl-2-oxopentanoic acid + CoA + NAD+ <=> (S)-2-Methylbutanoyl-CoA + CO2 + NADH + H+ (R03171, EC 1.2.1.25). Catalysed by 2-oxoisovalerate dehydrogenase E1 component subunit alpha: pdhA; 2-oxoisovalerate dehydrogenase E1 component subunit beta: NYE86_00340, NYE86_00455; dihydrolipoyl dehydrogenase: lpdA.
- Oxaloacetate <=> L-Aspartate. L-Aspartate + 2-Oxoglutarate <=> Oxaloacetate + L-Glutamate (R00355, EC 2.6.1.1). Catalysed by aspartate aminotransferase: NYE86_31620.
- alpha-Isopropylmalate => (2R,3S)-3-Isopropylmalate. (2R,3S)-3-Isopropylmalate <=> alpha-Isopropylmalate (R10170, EC 4.2.1.33). Catalysed by 3-isopropylmalate/(R)-2-methylmalate dehydratase large subunit: leuC; 3-isopropylmalate/(R)-2-methylmalate dehydratase small subunit: leuD.
- (2R,3S)-3-Isopropylmalate => 4-Methyl-2-oxopentanoate. (2R,3S)-3-Isopropylmalate + NAD+ <=> 4-Methyl-2-oxopentanoate + CO2 + NADH + H+ (R10052, EC 1.1.1.85). Catalysed by 3-isopropylmalate dehydrogenase: NYE86_27215.
- 4-Methyl-2-oxopentanoate <=> L-Leucine. L-Leucine + 2-Oxoglutarate <=> 4-Methyl-2-oxopentanoate + L-Glutamate (R01090, EC 2.6.1.42). Catalysed by branched-chain amino acid aminotransferase: NYE86_12055, NYE86_27210.
- 4-Methyl-2-oxopentanoate => 3-Methylbutanoyl-CoA. 4-Methyl-2-oxopentanoate + CoA + NAD+ <=> 3-Methylbutanoyl-CoA + CO2 + NADH + H+ (R01651, EC 1.2.1.25). Catalysed by 2-oxoisovalerate dehydrogenase E1 component subunit alpha: pdhA; 2-oxoisovalerate dehydrogenase E1 component subunit beta: NYE86_00340, NYE86_00455; dihydrolipoyl dehydrogenase: lpdA.
- L-Alanine <=> Pyruvate. L-Alanine + Glyoxylate <=> Pyruvate + Glycine (R00369, EC 2.6.1.-). Catalysed by 2-aminoadipate transaminase: NYE86_04135.
- 2-(2'-Methylthio)ethylmalic acid <=> 3-(2'-Methylthio)ethylmalic acid (R08620, EC 4.2.1.170). Catalysed by 3-isopropylmalate/(R)-2-methylmalate dehydratase large subunit: leuC.
- Links 2-Oxo-5-methylthiopentanoic acid and Homomethionine. 2-Oxo-5-methylthiopentanoic acid + L-Amino acid <=> Homomethionine + 2-Oxo acid (R08622, EC 2.6.1.-). Catalysed by branched-chain amino acid aminotransferase: NYE86_12055, NYE86_27210.
- 2-(3'-Methylthio)propylmalic acid <=> 3-(3'-Methylthio)propylmalic acid (R08624, EC 4.2.1.170). Catalysed by 3-isopropylmalate/(R)-2-methylmalate dehydratase large subunit: leuC.
- Links 2-Oxo-6-methylthiohexanoic acid and Dihomomethionine. 2-Oxo-6-methylthiohexanoic acid + L-Amino acid <=> Dihomomethionine + 2-Oxo acid (R08626, EC 2.6.1.-). Catalysed by branched-chain amino acid aminotransferase: NYE86_12055, NYE86_27210.
- 2-(4'-Methylthio)butylmalic acid <=> 3-(4'-Methylthio)butylmalic acid (R08628, EC 4.2.1.170). Catalysed by 3-isopropylmalate/(R)-2-methylmalate dehydratase large subunit: leuC.
- 2-(5'-Methylthio)pentylmalic acid <=> 3-(5'-Methylthio)pentylmalic acid (R08634, EC 4.2.1.170). Catalysed by 3-isopropylmalate/(R)-2-methylmalate dehydratase large subunit: leuC.
- 2-(6'-Methylthio)hexylmalic acid <=> 3-(6'-Methylthio)hexylmalic acid (R08641, EC 4.2.1.170). Catalysed by 3-isopropylmalate/(R)-2-methylmalate dehydratase large subunit: leuC.
- 2-(7'-Methylthio)heptylmalic acid <=> 3-(7'-Methylthio)heptylmalic acid (R08645, EC 4.2.1.170). Catalysed by 3-isopropylmalate/(R)-2-methylmalate dehydratase large subunit: leuC.

[Modules complete in this genome]
- Valine/isoleucine biosynthesis, pyruvate => valine / 2-oxobutanoate => isoleucine (M00019)
- Ornithine biosynthesis, glutamate => ornithine (M00028)
- Citrate cycle, first carbon oxidation, oxaloacetate => 2-oxoglutarate (M00010)
- Citrate cycle, second carbon oxidation, 2-oxoglutarate => oxaloacetate (M00011)
- Leucine biosynthesis, 2-oxoisovalerate => 2-oxoisocaproate (M00432)
